One subsystem of . (ModelSEED/MicrobiomeNotebooks), a genome-scale metabolic model of Oscillibacter sp. KLE 1728: 16 reactions and 22 genes.
The model file names no subsystems; reactions are grouped by the subsystem or pathway that their identifiers have in BiGG, VMH, KEGG or MetaCyc, so a group may be only a fragment of its pathway.

1. L-Arginine iminohydrolase, EC 3.5.3.6
   H2O + L-Arginine -> NH3 + Citrulline  (cytosol)
   Genes: NMLDCG_09690

2. N-acetyl-L-citrulline amidohydrolase, EC 3.5.1.16
   H2O + N-Acetyl-L-citrulline <-> Acetate + Citrulline  (cytosol)
   Genes: NMLDCG_15190 or NMLDCG_09385 or NMLDCG_15115

3. N2-Acetyl-L-ornithine amidohydrolase, EC 3.5.1.14, 3.5.1.16
   H2O + N-Acetylornithine <-> Acetate + Ornithine  (cytosol)
   Genes: NMLDCG_15190 or NMLDCG_09385 or NMLDCG_15115

4. N2-Acetyl-L-ornithine:L-glutamate N-acetyltransferase, EC 2.3.1.35
   L-Glutamate + N-Acetylornithine <-> Ornithine + N-Acetyl-L-glutamate  (cytosol)
   Genes: NMLDCG_03945

5. Carbamoyl-phosphate:L-ornithine carbamoyltransferase, EC 2.1.3.3
   Ornithine + Carbamoylphosphate -> Phosphate + H+ + Citrulline  (cytosol)
   Genes: NMLDCG_03930 or NMLDCG_09695

6. L-ornithine carboxy-lyase (putrescine-forming), EC 4.1.1.17
   Ornithine + H+ -> CO2 + Putrescine  (cytosol)

7. ATP:N-acetyl-L-glutamate 5-phosphotransferase, EC 2.7.2.8
   ATP + N-Acetyl-L-glutamate <-> ADP + n-acetylglutamyl-phosphate  (cytosol)
   Genes: NMLDCG_03940 or NMLDCG_03940

8. N-acetyl-L-glutamate-5-semialdehyde:NADP+ 5-oxidoreductase (phosphrylating), EC 1.2.1.38
   NADPH + H+ + n-acetylglutamyl-phosphate -> NADP + Phosphate + 2-Acetamido-5-oxopentanoate  (cytosol)
   Genes: NMLDCG_03950

9. N2-Acetyl-L-ornithine:2-oxoglutarate aminotransferase, EC 2.6.1.11
   2-Oxoglutarate + N-Acetylornithine <-> L-Glutamate + 2-Acetamido-5-oxopentanoate  (cytosol)
   Genes: NMLDCG_03935 or NMLDCG_03935

10. ATP:L-glutamate 5-phosphotransferase, EC 2.7.2.11
   ATP + L-Glutamate -> ADP + L-Glutamyl 5-phosphate  (cytosol)
   Genes: NMLDCG_13655

11. L-glutamate-5-semialdehyde:NADP+ 5-oxidoreductase (phosphorylating), EC 1.2.1.41
   NADPH + H+ + L-Glutamyl 5-phosphate -> NADP + Phosphate + L-Glutamate5-semialdehyde  (cytosol)
   Genes: NMLDCG_13650

12. L-glutamate 5-semialdehyde dehydratase (spontaneous)
   L-Glutamate5-semialdehyde -> H2O + H+ + 1-Pyrroline-5-carboxylate  (cytosol)

13. L-Proline:NADP+ 5-oxidoreductase, EC 1.5.1.2
   NADP + L-Proline <-> NADPH + 2 H+ + 1-Pyrroline-5-carboxylate  (cytosol)
   Genes: NMLDCG_13640

14. L-Proline:NAD+ 5-oxidoreductase, EC 1.5.1.2
   NAD + L-Proline <-> NADH + 2 H+ + 1-Pyrroline-5-carboxylate  (cytosol)
   Genes: NMLDCG_13640

15. Acetyl-CoA:L-glutamate N-acetyltransferase, EC 2.3.1.1
   Acetyl-CoA + L-Glutamate -> CoA + H+ + N-Acetyl-L-glutamate  (cytosol)
   Genes: NMLDCG_03945 or NMLDCG_02240 or NMLDCG_02750 or NMLDCG_03485 or NMLDCG_05395 or NMLDCG_05745 or NMLDCG_10820 or NMLDCG_10905 or NMLDCG_13755 or NMLDCG_16760

16. rxn05129
   Phosphocreatine -> Phosphate + Creatinine  (cytosol)

Genes: NMLDCG_13655, NMLDCG_03945, NMLDCG_02240, NMLDCG_02750, NMLDCG_03485, NMLDCG_05395, NMLDCG_05745, NMLDCG_10820, NMLDCG_10905, NMLDCG_13755, NMLDCG_16760, NMLDCG_09690, NMLDCG_03935, NMLDCG_03940, NMLDCG_13640, NMLDCG_15190, NMLDCG_09385, NMLDCG_15115, NMLDCG_13650, NMLDCG_03950, NMLDCG_03930, NMLDCG_09695

Subsystem: Arginine and proline metabolism